A KEGG organism pathway
Organism: Chimaeribacter arupi (Prokaryotes > Bacteria > Enterobacteria > Chimaeribacter)
Derived from the reference map by orthology, which does not show that the pathway is active here.

[Reaction sequence 1]
1. ADP => dADP. dADP + Thioredoxin disulfide + H2O <=> Thioredoxin + ADP (R02017, EC 1.17.4.1). Catalysed by ribonucleoside-diphosphate reductase alpha chain: nrdE (P0E69_04565), nrdA (P0E69_06160); ribonucleoside-diphosphate reductase beta chain: nrdF (P0E69_04560), nrdB (P0E69_06155).
2. dADP <=> dATP. ATP + dADP <=> ADP + dATP (R01137, EC 2.7.4.6). Catalysed by nucleoside-diphosphate kinase: ndk (P0E69_04975).
3. New starting compound: GDP => dGDP. dGDP + Thioredoxin disulfide + H2O <=> GDP + Thioredoxin (R02019, EC 1.17.4.1). Catalysed by ribonucleoside-diphosphate reductase alpha chain: nrdE, nrdA; ribonucleoside-diphosphate reductase beta chain: nrdF, nrdB.
4. dGDP <=> dGTP. ATP + dGDP <=> ADP + dGTP (R01857, EC 2.7.4.6). Catalysed by nucleoside-diphosphate kinase: ndk.
5. New starting compound: CDP => dCDP. dCDP + Thioredoxin disulfide + H2O <=> Thioredoxin + CDP (R02024, EC 1.17.4.1). Catalysed by ribonucleoside-diphosphate reductase alpha chain: nrdE, nrdA; ribonucleoside-diphosphate reductase beta chain: nrdF, nrdB.
6. dCDP <=> dCTP. ATP + dCDP <=> ADP + dCTP (R02326, EC 2.7.4.6). Catalysed by nucleoside-diphosphate kinase: ndk.
7. New starting compound: UDP <=> dUDP. dUDP + Thioredoxin disulfide + H2O <=> Thioredoxin + UDP (R02018, EC 1.17.4.1). Catalysed by ribonucleoside-diphosphate reductase alpha chain: nrdE, nrdA; ribonucleoside-diphosphate reductase beta chain: nrdF, nrdB.
8. dUDP <=> dUTP. ATP + dUDP <=> ADP + dUTP (R02331, EC 2.7.4.6). Catalysed by nucleoside-diphosphate kinase: ndk.

[Reaction sequence 2]
1. UDP <=> dUDP. Reaction R02018 (nrdE, nrdA, nrdF, nrdB), as in step 7 of reaction sequence 1.
2. dUDP <=> dUTP. Reaction R02331 (ndk), as in step 8 of reaction sequence 1.
3. dUTP => dUMP. dUTP + H2O <=> dUMP + Diphosphate (R02100, EC 3.6.1.23). Catalysed by dUTP diphosphatase: dut (P0E69_19580).
4. dUMP => dTMP. dUMP + 5,10-Methylenetetrahydrofolate <=> Dihydrofolate + dTMP (R02101, EC 2.1.1.45). Catalysed by thymidylate synthase: thyA (P0E69_04105).
5. dTMP => dTDP. ATP + dTMP <=> ADP + dTDP (R02094, EC 2.7.4.9). Catalysed by dTMP kinase: tmk (P0E69_12305).
6. dTDP <=> dTTP. ATP + dTDP <=> ADP + dTTP (R02093, EC 2.7.4.6). Catalysed by nucleoside-diphosphate kinase: ndk.

[Reaction sequence 3]
1. IMP => Xanthosine 5'-phosphate. IMP + NAD+ + H2O <=> Xanthosine 5'-phosphate + NADH + H+ (R01130, EC 1.1.1.205). Catalysed by IMP dehydrogenase: guaB (P0E69_05050).
2. Xanthosine 5'-phosphate => GMP. ATP + Xanthosine 5'-phosphate + Ammonia <=> AMP + Diphosphate + GMP (R01230, EC 6.3.5.2). Catalysed by GMP synthase (glutamine-hydrolysing): P0E69_02825, guaA (P0E69_05055). Alternatively: ATP + Xanthosine 5'-phosphate + L-Glutamine + H2O <=> AMP + Diphosphate + GMP + L-Glutamate (R01231, EC 6.3.5.2). Catalysed by GMP synthase (glutamine-hydrolysing): P0E69_02825, guaA.
3. GMP <=> GDP. ATP + GMP <=> ADP + GDP (R00332, EC 2.7.4.8). Catalysed by guanylate kinase: gmk (P0E69_19620).
4. GDP <=> GTP. ATP + GDP <=> ADP + GTP (R00330, EC 2.7.4.6). Catalysed by nucleoside-diphosphate kinase: ndk.

[Reaction sequence 4]
1. UMP <=> UDP. ATP + UMP <=> ADP + UDP (R00158, EC 2.7.4.22). Catalysed by uridylate kinase: pyrH (P0E69_04280).
2. UDP <=> UTP. ATP + UDP <=> ADP + UTP (R00156, EC 2.7.4.6). Catalysed by nucleoside-diphosphate kinase: ndk.
3. UTP => CTP. ATP + UTP + Ammonia <=> ADP + Orthophosphate + CTP (R00571, EC 6.3.4.2). Catalysed by CTP synthase: pyrG (P0E69_16285). Alternatively: ATP + UTP + L-Glutamine + H2O <=> ADP + Orthophosphate + CTP + L-Glutamate (R00573, EC 6.3.4.2). Catalysed by CTP synthase: pyrG.
4. CTP <=> CDP. ATP + CDP <=> ADP + CTP (R00570, EC 2.7.4.6). Catalysed by nucleoside-diphosphate kinase: ndk.

[Reaction sequence 5 (genes listed for only part of it)]
1. AMP => IMP. Reaction R00181. No gene is listed for this step.
2. IMP => Inosine. IMP + H2O <=> Inosine + Orthophosphate (R01126, EC 3.1.3.5, 3.1.3.-). Catalysed by 5'/3'-nucleotidase: surE (P0E69_16200); 5'-nucleotidase / UDP-sugar diphosphatase: ushA (P0E69_14865); GMP/IMP 5'-nucleotidase: yrfG (P0E69_01115).
3. From the substrate of step 1: AMP => Adenosine. AMP + H2O <=> Adenosine + Orthophosphate (R00183, EC 3.1.3.5). Catalysed by 5'/3'-nucleotidase: surE; 5'-nucleotidase / UDP-sugar diphosphatase: ushA.
4. Adenosine => Inosine. Adenosine + H2O <=> Inosine + Ammonia (R01560, EC 3.5.4.4). Catalysed by adenosine deaminase: add (P0E69_10625); purine-nucleoside/S-methyl-5'-thioadenosine phosphorylase / adenosine deaminase: yfiH (P0E69_16035).
5. Inosine <=> Hypoxanthine. Inosine + Orthophosphate <=> Hypoxanthine + alpha-D-Ribose 1-phosphate (R01863, EC 2.4.2.1). Catalysed by purine-nucleoside phosphorylase: xapA (P0E69_07575); purine-nucleoside phosphorylase: deoD (P0E69_17190); purine-nucleoside/S-methyl-5'-thioadenosine phosphorylase / adenosine deaminase: yfiH; purine/pyrimidine-nucleoside phosphorylase: ppnP (P0E69_15360).
6. Hypoxanthine => Xanthine. Hypoxanthine + NAD+ + H2O <=> Xanthine + NADH + H+ (R01768, EC 1.17.1.4). Catalysed by xanthine dehydrogenase YagR molybdenum-binding subunit: P0E69_07440; xanthine dehydrogenase YagS FAD-binding subunit: P0E69_07435; xanthine dehydrogenase small subunit: xdhA (P0E69_10510); xanthine dehydrogenase large subunit: xdhB (P0E69_10505); xanthine dehydrogenase YagT iron-sulfur-binding subunit: P0E69_07430.
7. Xanthine => Urate. Xanthine + NAD+ + H2O <=> Urate + NADH + H+ (R02103, EC 1.17.1.4). Catalysed by xanthine dehydrogenase YagR molybdenum-binding subunit: P0E69_07440; xanthine dehydrogenase YagS FAD-binding subunit: P0E69_07435; xanthine dehydrogenase small subunit: xdhA; xanthine dehydrogenase large subunit: xdhB; xanthine dehydrogenase YagT iron-sulfur-binding subunit: P0E69_07430.

[Reaction sequence 6]
1. IMP => N6-(1,2-Dicarboxyethyl)-AMP. GTP + IMP + L-Aspartate <=> GDP + Orthophosphate + N6-(1,2-Dicarboxyethyl)-AMP (R01135, EC 6.3.4.4). Catalysed by adenylosuccinate synthase: P0E69_02400.
2. N6-(1,2-Dicarboxyethyl)-AMP => AMP. N6-(1,2-Dicarboxyethyl)-AMP <=> Fumarate + AMP (R01083, EC 4.3.2.2). Catalysed by adenylosuccinate lyase: purB (P0E69_12175).
3. AMP <=> ADP. ATP + AMP <=> 2 ADP (R00127, EC 2.7.4.3). Catalysed by adenylate kinase: adk (P0E69_14890).
4. ADP <=> ATP. ATP + NDP <=> ADP + Nucleoside triphosphate (R00331, EC 2.7.4.6). Catalysed by nucleoside-diphosphate kinase: ndk.

[Reaction sequence 7]
1. GMP => Guanosine. GMP + H2O <=> Guanosine + Orthophosphate (R01227, EC 3.1.3.5, 3.1.3.-). Catalysed by 5'/3'-nucleotidase: surE; 5'-nucleotidase / UDP-sugar diphosphatase: ushA; GMP/IMP 5'-nucleotidase: yrfG.
2. Guanosine <=> Guanine. Guanosine + Orthophosphate <=> Guanine + alpha-D-Ribose 1-phosphate (R02147, EC 2.4.2.1). Catalysed by purine-nucleoside phosphorylase: xapA; purine-nucleoside phosphorylase: deoD; purine-nucleoside/S-methyl-5'-thioadenosine phosphorylase / adenosine deaminase: yfiH; purine/pyrimidine-nucleoside phosphorylase: ppnP.
3. Guanine => Xanthine. Guanine + H2O <=> Xanthine + Ammonia (R01676, EC 3.5.4.3). Catalysed by guanine deaminase: guaD (P0E69_10520).
4. Xanthine => Urate. Reaction R02103 (P0E69_07440, P0E69_07435, xdhA, xdhB, P0E69_07430), as in step 7 of reaction sequence 5.

[Further reactions]
- AMP => Adenine. AMP + H2O <=> Adenine + D-Ribose 5-phosphate (R00182, EC 3.2.2.4). Catalysed by pyrimidine/purine-5'-nucleotide nucleosidase: ppnN (P0E69_04220).
- Adenine <=> AMP. AMP + Diphosphate <=> Adenine + 5-Phospho-alpha-D-ribose 1-diphosphate (R00190, EC 2.4.2.7). Catalysed by adenine phosphoribosyltransferase: apt (P0E69_14915).
- Hypoxanthine => IMP. IMP + Diphosphate <=> Hypoxanthine + 5-Phospho-alpha-D-ribose 1-diphosphate (R01132, EC 2.4.2.8). Catalysed by hypoxanthine phosphoribosyltransferase: hpt (P0E69_16465).
- GMP => IMP. IMP + Ammonia + NADP+ <=> GMP + NADPH + H+ (R01134, EC 1.7.1.7). Catalysed by GMP reductase: P0E69_16555.
- dGTP => Deoxyguanosine. dGTP + H2O <=> Deoxyguanosine + Triphosphate (R01856, EC 3.1.5.1). Catalysed by dGTPase: dgt (P0E69_16315).
- dGMP => Deoxyguanosine. dGMP + H2O <=> Deoxyguanosine + Orthophosphate (R01968, EC 3.1.3.5, 3.1.3.89). Catalysed by 5'/3'-nucleotidase: surE; 5'-deoxynucleotidase: yfbR (P0E69_06000); 5'-nucleotidase / UDP-sugar diphosphatase: ushA.
- Deoxyguanosine <=> Guanine. Deoxyguanosine + Orthophosphate <=> Guanine + 2-Deoxy-D-ribose 1-phosphate (R01969, EC 2.4.2.1). Catalysed by purine-nucleoside phosphorylase: xapA; purine-nucleoside phosphorylase: deoD.
- Guanine => GMP. GMP + Diphosphate <=> Guanine + 5-Phospho-alpha-D-ribose 1-diphosphate (R01229, EC 2.4.2.22, 2.4.2.8). Catalysed by hypoxanthine phosphoribosyltransferase: hpt; xanthine phosphoribosyltransferase: gpt (P0E69_15700).
- dGMP <=> dGDP. ATP + dGMP <=> ADP + dGDP (R02090, EC 2.7.4.8). Catalysed by guanylate kinase: gmk.
- CMP => Cytosine. CMP + H2O <=> Cytosine + D-Ribose 5-phosphate (R00510, EC 3.2.2.10). Catalysed by pyrimidine/purine-5'-nucleotide nucleosidase: ppnN.
- Cytosine => Uracil. Cytosine + H2O <=> Uracil + Ammonia (R00974, EC 3.5.4.1). Catalysed by cytosine/creatinine deaminase: codA (P0E69_10170).
- Uracil => UMP. UMP + Diphosphate <=> Uracil + 5-Phospho-alpha-D-ribose 1-diphosphate (R00966, EC 2.4.2.9). Catalysed by uracil phosphoribosyltransferase: upp (P0E69_05240).
- UMP => Uridine. UMP + H2O <=> Uridine + Orthophosphate (R00963, EC 3.1.3.5). Catalysed by 5'/3'-nucleotidase: surE; 5'-nucleotidase / UDP-sugar diphosphatase: ushA.
- Uridine => UMP. ATP + Uridine <=> ADP + UMP (R00964, EC 2.7.1.48). Catalysed by uridine kinase: udk (P0E69_07595).
- UMP => Uracil. UMP + H2O <=> Uracil + D-Ribose 5-phosphate (R12955, EC 3.2.2.10). Catalysed by pyrimidine/purine-5'-nucleotide nucleosidase: ppnN.
- Uridine => UMP. GTP + Uridine <=> GDP + UMP (R00968, EC 2.7.1.48). Catalysed by uridine kinase: udk.
- Uridine <=> Uracil. Uridine + Orthophosphate <=> Uracil + alpha-D-Ribose 1-phosphate (R01876, EC 2.4.2.2, 2.4.2.3). Catalysed by uridine phosphorylase: udp (P0E69_18670); purine/pyrimidine-nucleoside phosphorylase: ppnP.
- CMP => Cytidine. CMP + H2O <=> Cytidine + Orthophosphate (R00511, EC 3.1.3.5). Catalysed by 5'/3'-nucleotidase: surE; 5'-nucleotidase / UDP-sugar diphosphatase: ushA.
- Cytidine => CMP. ATP + Cytidine <=> ADP + CMP (R00513, EC 2.7.1.48). Catalysed by uridine kinase: udk.
- CMP <=> CDP. ATP + CMP <=> ADP + CDP (R00512, EC 2.7.4.25). Catalysed by CMP/dCMP kinase: cmk (P0E69_13025).
- Cytidine => CMP. GTP + Cytidine <=> GDP + CMP (R00517, EC 2.7.1.48). Catalysed by uridine kinase: udk.
- Cytidine => Uridine. Cytidine + H2O <=> Uridine + Ammonia (R01878, EC 3.5.4.5). Catalysed by cytidine deaminase: cdd (P0E69_13225).
- Cytidine <=> Cytosine. Cytidine + Orthophosphate <=> Cytosine + alpha-D-Ribose 1-phosphate (R02296, EC 2.4.2.2). Catalysed by purine/pyrimidine-nucleoside phosphorylase: ppnP.
- dCTP => dCMP. dCTP + H2O <=> dCMP + Diphosphate (R01668, EC 3.6.1.65). Catalysed by (d)CTP diphosphatase: P0E69_09955.
- dUMP => dUDP. ATP + dUMP <=> ADP + dUDP (R02098, EC 2.7.4.9). Catalysed by dTMP kinase: tmk.
- dUMP => Deoxyuridine. dUMP + H2O <=> Deoxyuridine + Orthophosphate (R02102, EC 3.1.3.5, 3.1.3.89). Catalysed by 5'/3'-nucleotidase: surE; 5'-deoxynucleotidase: yfbR; 5'-nucleotidase / UDP-sugar diphosphatase: ushA.
- Deoxyuridine => dUMP. ATP + Deoxyuridine <=> ADP + dUMP (R02099, EC 2.7.1.21). Catalysed by thymidine kinase: P0E69_11225.
- dCMP => Deoxycytidine. dCMP + H2O <=> Deoxycytidine + Orthophosphate (R01664, EC 3.1.3.5, 3.1.3.89). Catalysed by 5'/3'-nucleotidase: surE; 5'-deoxynucleotidase: yfbR; 5'-nucleotidase / UDP-sugar diphosphatase: ushA.
- dCMP <=> dCDP. ATP + dCMP <=> ADP + dCDP (R01665, EC 2.7.4.25). Catalysed by CMP/dCMP kinase: cmk.
- Deoxycytidine => Deoxyuridine. Deoxycytidine + H2O <=> Deoxyuridine + Ammonia (R02485, EC 3.5.4.5). Catalysed by cytidine deaminase: cdd.
- dCTP => dUTP. dCTP + H2O <=> dUTP + Ammonia (R02325, EC 3.5.4.13). Catalysed by dCTP deaminase: dcd (P0E69_07600).
- dTMP => Thymidine. dTMP + H2O <=> Thymidine + Orthophosphate (R01569, EC 3.1.3.5, 3.1.3.89). Catalysed by 5'/3'-nucleotidase: surE; 5'-deoxynucleotidase: yfbR; 5'-nucleotidase / UDP-sugar diphosphatase: ushA.
- Thymidine => dTMP. ATP + Thymidine <=> ADP + dTMP (R01567, EC 2.7.1.21). Catalysed by thymidine kinase: P0E69_11225.
- dTMP => Thymine. dTMP + H2O <=> Thymine + 2-Deoxy-D-ribose 1-phosphate (R12956, EC 3.2.2.10). Catalysed by pyrimidine/purine-5'-nucleotide nucleosidase: ppnN.
- Thymidine <=> Thymine. Thymidine + Orthophosphate <=> Thymine + 2-Deoxy-D-ribose 1-phosphate (R01570, EC 2.4.2.2, 2.4.2.4). Catalysed by thymidine phosphorylase: deoA (P0E69_17200); purine/pyrimidine-nucleoside phosphorylase: ppnP.
- dTTP => dTMP. dTTP + H2O <=> dTMP + Diphosphate (R11323, EC 3.6.1.9, 3.6.1.-). Catalysed by nucleoside triphosphate diphosphatase: mazG (P0E69_16290); nucleoside triphosphate pyrophosphatase: P0E69_17915.
- Inosine <=> IMP. ATP + Inosine <=> ADP + IMP (R01131, EC 2.7.1.73). Catalysed by inosine kinase: P0E69_14880.
- Adenosine <=> Adenine. Adenosine + Orthophosphate <=> Adenine + alpha-D-Ribose 1-phosphate (R01561, EC 2.4.2.1). Catalysed by purine-nucleoside phosphorylase: xapA; purine-nucleoside phosphorylase: deoD; purine-nucleoside/S-methyl-5'-thioadenosine phosphorylase / adenosine deaminase: yfiH; purine/pyrimidine-nucleoside phosphorylase: ppnP.
- Xanthine => Xanthosine 5'-phosphate. Xanthosine 5'-phosphate + Diphosphate <=> Xanthine + 5-Phospho-alpha-D-ribose 1-diphosphate (R02142, EC 2.4.2.22, 2.4.2.8). Catalysed by hypoxanthine phosphoribosyltransferase: hpt; xanthine phosphoribosyltransferase: gpt.
- Xanthosine 5'-phosphate => Xanthosine. Xanthosine 5'-phosphate + H2O <=> Xanthosine + Orthophosphate (R02719, EC 3.1.3.5). Catalysed by 5'/3'-nucleotidase: surE; 5'-nucleotidase / UDP-sugar diphosphatase: ushA.
- Xanthosine <=> Xanthine. Xanthosine + Orthophosphate <=> Xanthine + alpha-D-Ribose 1-phosphate (R02297, EC 2.4.2.1). Catalysed by purine-nucleoside phosphorylase: xapA; purine-nucleoside phosphorylase: deoD; purine/pyrimidine-nucleoside phosphorylase: ppnP.
- ATP => AMP. ATP + H2O <=> AMP + Diphosphate (R00087, EC 3.6.1.9). Catalysed by nucleoside triphosphate diphosphatase: mazG.
- GTP => GMP. GTP + H2O <=> GMP + Diphosphate (R00426, EC 3.6.1.9). Catalysed by nucleoside triphosphate diphosphatase: mazG.
- UTP => UMP. UTP + H2O <=> UMP + Diphosphate (R00662, EC 3.6.1.9, 3.6.1.-). Catalysed by nucleoside triphosphate diphosphatase: mazG; nucleoside triphosphate pyrophosphatase: P0E69_17915; UTP pyrophosphatase: P0E69_02835.
- CTP => CMP. CTP + H2O <=> CMP + Diphosphate (R00515, EC 3.6.1.65, 3.6.1.9, 3.6.1.-). Catalysed by nucleoside triphosphate diphosphatase: mazG; nucleoside triphosphate pyrophosphatase: P0E69_17915; (d)CTP diphosphatase: P0E69_09955.
- Guanosine <=> GMP. ATP + Guanosine <=> ADP + GMP (R01228, EC 2.7.1.73). Catalysed by inosine kinase: P0E69_14880.
- XTP => Xanthosine 5'-phosphate. XTP + H2O <=> Xanthosine 5'-phosphate + Diphosphate (R02720, EC 3.6.1.66). Catalysed by XTP/dITP diphosphohydrolase: rdgB (P0E69_03620).
- dIDP <=> dITP. ATP + dIDP <=> ADP + dITP (R03530, EC 2.7.4.6). Catalysed by nucleoside-diphosphate kinase: ndk.
- dITP => 2'-Deoxyinosine 5'-phosphate. dITP + H2O <=> 2'-Deoxyinosine 5'-phosphate + Diphosphate (R03531, EC 3.6.1.66). Catalysed by XTP/dITP diphosphohydrolase: rdgB.
- 2'-Deoxyinosine 5'-phosphate => Deoxyinosine. 2'-Deoxyinosine 5'-phosphate + H2O <=> Deoxyinosine + Orthophosphate (R12958, EC 3.1.3.5, 3.1.3.89). Catalysed by 5'/3'-nucleotidase: surE; 5'-deoxynucleotidase: yfbR; 5'-nucleotidase / UDP-sugar diphosphatase: ushA.
- Deoxyinosine <=> Hypoxanthine. Deoxyinosine + Orthophosphate <=> Hypoxanthine + 2-Deoxy-D-ribose 1-phosphate (R02748, EC 2.4.2.1). Catalysed by purine-nucleoside phosphorylase: xapA; purine-nucleoside phosphorylase: deoD.
- XTP => XDP. XTP + H2O <=> XDP + Orthophosphate (R12589, EC 3.6.1.73). Catalysed by inosine/xanthosine triphosphatase: yjjX (P0E69_17135).
- ITP => IDP. ITP + H2O <=> IDP + Orthophosphate (R00719, EC 3.6.1.73). Catalysed by inosine/xanthosine triphosphatase: yjjX.
- IDP <=> ITP. ATP + IDP <=> ADP + ITP (R00722, EC 2.7.4.6). Catalysed by nucleoside-diphosphate kinase: ndk.
- dAMP <=> dADP. ATP + dAMP <=> ADP + dADP (R01547, EC 2.7.4.3). Catalysed by adenylate kinase: adk.
- dAMP => Deoxyadenosine. dAMP + H2O <=> Deoxyadenosine + Orthophosphate (R02088, EC 3.1.3.5, 3.1.3.89). Catalysed by 5'/3'-nucleotidase: surE; 5'-deoxynucleotidase: yfbR; 5'-nucleotidase / UDP-sugar diphosphatase: ushA.
- Deoxyadenosine => Deoxyinosine. Deoxyadenosine + H2O <=> Deoxyinosine + Ammonia (R02556, EC 3.5.4.4). Catalysed by adenosine deaminase: add.
- Deoxyadenosine <=> Adenine. Deoxyadenosine + Orthophosphate <=> Adenine + 2-Deoxy-D-ribose 1-phosphate (R02557, EC 2.4.2.1). Catalysed by purine-nucleoside phosphorylase: xapA; purine-nucleoside phosphorylase: deoD.

The pathway described above: Nucleotide metabolism - Chimaeribacter arupi
KEGG pathway caru01232
Class: Pathway map

[Modules complete in this genome]
- Adenine ribonucleotide biosynthesis, IMP => ADP,ATP (M00049)
- Guanine ribonucleotide biosynthesis, IMP => GDP,GTP (M00050)
- Pyrimidine ribonucleotide biosynthesis, UMP => UDP/UTP,CDP/CTP (M00052)
- Deoxyribonucleotide biosynthesis, ADP/GDP/CDP/UDP => dATP/dGTP/dCTP/dUTP (M00053)
- Pyrimidine deoxyribonucleotide biosynthesis, UDP => dTTP (M00938)
- Guanine ribonucleotide degradation, GMP => Urate (M00959)
- Adenine ribonucleotide degradation, AMP => Urate (M00958)
